Path2Models BMID000000141500: Galactose metabolism
Organism: Enterobacter cloacae (strain SCF1)
33 reactions and 41 genes.
The model assigns no subsystems; reactions are grouped by the KEGG pathway of their KEGG reaction, so a group may be only a fragment of its pathway. Arrows are two-way because the pipeline did not curate directions.

- alpha-D-glucose 6-phosphate(2-) ⇌ alpha-D-glucose 1-phosphate(2-) in the intracellular. alpha-D-Glucose 1-phosphate 1,6-phosphomutase (EC 5.4.2.10, 5.4.2.2, 5.4.2.5, 5.4.2.6, 5.4.2.8), encoded by Entcl_3127 or MetaCyc_GH9V_3184_MONOMER. KEGG R00959.
- H(+) + diphosphate(3-) + UDP-D-glucose(2-) ⇌ H(+) + UTP (3-) + alpha-D-glucose 1-phosphate(2-) in the intracellular. UTP:alpha-D-glucose-1-phosphate uridylyltransferase (EC 2.7.7.9), encoded by Entcl_1648 or Entcl_2069 or MetaCyc_GH9V_2115_MONOMER. KEGG R00289.
- alpha-D-galactose 1-phosphate(2-) + UDP-D-glucose(2-) ⇌ alpha-D-glucose 1-phosphate(2-) + UDP-alpha-D-galactose in the intracellular. UDP-glucose:alpha-D-galactose-1-phosphate uridylyltransferase (EC 2.7.7.12), encoded by Entcl_3072 or MetaCyc_GH9V_3124_MONOMER. KEGG R00955.
- UDP-D-glucose(2-) ⇌ UDP-alpha-D-galactose in the intracellular. UDP-glucose 4-epimerase (EC 5.1.3.2), encoded by Entcl_3071 or MetaCyc_GH9V_3123_MONOMER. KEGG R00291.
- H(+) + diphosphate(3-) + UDP-alpha-D-galactose ⇌ H(+) + UTP (3-) + alpha-D-galactose 1-phosphate(2-) in the intracellular. UTP:alpha-D-galactose-1-phosphate uridylyltransferase (EC 2.7.7.10), encoded by Entcl_3072. KEGG R00502.
- H(+) + alpha-D-galactose 1-phosphate(2-) + ADP ⇌ ATP + D-galactopyranose in the intracellular. ATP:D-galactose 1-phosphotransferase (EC 2.7.1.6), encoded by Entcl_3073. KEGG R01092.
- raffinose + D-galactopyranose ⇌ stachyose + H2O in the intracellular. R03634 (EC 3.2.1.22), encoded by Entcl_3271. KEGG R03634, R06152.
- melibiose + D-galactopyranose ⇌ manninotriose + H2O in the intracellular. R05549 (EC 3.2.1.22), encoded by Entcl_3271. KEGG R05549, R06096.
- H2O + raffinose ⇌ sucrose + D-galactopyranose in the intracellular. Raffinose galactohydrolase (EC 3.2.1.22), encoded by Entcl_3271. KEGG R01103, R06070.
- H2O + 3-beta-D-galactosyl-sn-glycerol ⇌ alditol + D-galactopyranose in the intracellular. Galactosylglycerol galactohydrolase (EC 3.2.1.22), encoded by Entcl_3271. KEGG R01104.
- H2O + Epimelibiose ⇌ D-mannopyranose + D-galactopyranose in the intracellular. Epimelibiose galactohydrolase (EC 3.2.1.22), encoded by Entcl_3271. KEGG R01329, R06142.
- H2O + 1-O-β-D-glucopyranosyl-D-mannitol ⇌ D-glucitol + D-galactopyranose in the intracellular. Melibiitol galactohydrolase (EC 3.2.1.22), encoded by Entcl_3271. KEGG R02926.
- H2O + alpha-D-galactosyl-(1->3)-1D-myo-inositol ⇌ myo-inositol + D-galactopyranose in the intracellular. 3-O-alpha-D-Galactosyl-1D-myo-inositol galactohydrolase (EC 3.2.1.22), encoded by Entcl_3271. KEGG R01194, R06093.
- H2O + lactose ⇌ D-galactopyranose + alpha-D-glucose in the intracellular. Lactose galactohydrolase (EC 3.2.1.108, 3.2.1.23), encoded by Entcl_0623 or Entcl_0624 or Entcl_3339. KEGG R01678, R06098.
- H(+) + alpha-D-glucose 6-phosphate(2-) + ADP ⇌ ATP + alpha-D-glucose in the intracellular. ATP:alpha-D-glucose 6-phosphotransferase (EC 2.7.1.1, 2.7.1.2), encoded by Entcl_1357. KEGG R01786.
- H2O + alpha-D-glucose 6-phosphate(2-) ⇌ phosphate + alpha-D-glucose in the intracellular. alpha-D-Glucose 6-phosphate phosphohydrolase (EC 3.1.3.9), encoded by Entcl_1357. KEGG R01788.
- H2O + galactan ⇌ galactan + D-galactopyranose in the intracellular. Galactan galactohydrolase (EC 3.2.1.23), encoded by Entcl_3339 or Entcl_4037. KEGG R01105, R06202.
- melibiose + H2O ⇌ D-glucopyranose + D-galactopyranose in the intracellular. melibiose galactohydrolase (EC 3.2.1.20, 3.2.1.22), encoded by Entcl_3271. KEGG R01101, R06091.
- sucrose + H2O ⇌ beta-D-fructofuranose + D-glucopyranose in the intracellular. sucrose glucohydrolase (EC 3.2.1.10, 3.2.1.20, 3.2.1.26, 3.2.1.48), encoded by Entcl_3416. KEGG R00801, R06087.
- 2 H(+) + D-tagatose 1,6-bisphosphate + UDP ⇌ UTP (3-) + D-tagatofuranose 6-phosphate(2-) in the intracellular. UTP:D-Tagatose 6-phosphate 1-phosphotransferase (EC 2.7.1.11), encoded by Entcl_2086 or Entcl_4346. KEGG R03238.
- H(+) + D-tagatose 1,6-bisphosphate + ADP ⇌ ATP + D-tagatofuranose 6-phosphate(2-) in the intracellular. ATP:D-tagatose-6-phosphate 1-phosphotransferase (EC 2.7.1.11, 2.7.1.144, 2.7.1.145, 2.7.1.56), encoded by Entcl_2086 or Entcl_4346. KEGG R03236.
- 2 H(+) + D-tagatose 1,6-bisphosphate + CDP ⇌ CTP(3-) + D-tagatofuranose 6-phosphate(2-) in the intracellular. CTP:D-Tagatose 6-phosphate 1-phosphotransferase (EC 2.7.1.11), encoded by Entcl_2086 or Entcl_4346. KEGG R03237.
- 2 H(+) + D-tagatose 1,6-bisphosphate + IDP ⇌ ITP(3-) + D-tagatofuranose 6-phosphate(2-) in the intracellular. ITP:D-Tagatose 6-phosphate 1-phosphotransferase (EC 2.7.1.11), encoded by Entcl_2086 or Entcl_4346. KEGG R03239.
- H(+) + H2O + D-galactosamine 6-phosphate ⇌ H(+) + NH4(+) + D-tagatofuranose 6-phosphate(2-) in the intracellular. R08365 (EC 3.5.99.-, 5.3.1.-), encoded by Entcl_4106. KEGG R08365.
- UDP-alpha-D-galactose ⇌ UDP-alpha-D-galactofuranose in the intracellular. UDP-D-galactopyranose furanomutase (EC 5.4.99.9), no gene assigned. KEGG R00505.
- 2 H(+) + galactitol 1-phosphate + Protein histidine ⇌ galactitol + Protein N(pi)-phospho-L-histidine in the intracellular. Protein-N(pai)-phosphohistidine:sugar N(pai)-phosphotransferase (EC 2.7.1.69), encoded by Entcl_3470 or Entcl_3471 or Entcl_3472 or Entcl_4262 or Entcl_4263 or Entcl_4264. KEGG R05570.
- 2 H(+) + Protein histidine + N-acetyl-D-galactosamine 6-phosphate ⇌ N-acetyl-D-galactosamine + Protein N(pi)-phospho-L-histidine in the intracellular. Protein-N(pai)-phosphohistidine:N-Acetyl-D-galactosamine N(pai)-phosphotransferase (EC 2.7.1.69), encoded by Entcl_0559 or Entcl_0560 or Entcl_0561 or Entcl_0562. KEGG R08366.
- 2 H(+) + D-galactosamine 6-phosphate + Protein histidine ⇌ Protein N(pi)-phospho-L-histidine + D-Chondrosamine in the intracellular. Protein-N(pai)-phosphohistidine:D-Galactosamine N(pai)-phosphotransferase (EC 2.7.1.69), encoded by Entcl_0559. KEGG R08367.
- D-tagatose 1,6-bisphosphate ⇌ D-glyceraldehyde 3-phosphate + glycerone phosphate in the intracellular. D-tagatose 1,6-bisphosphate D-glyceraldehyde-3-phosphate-lyase (glycerone-phosphate-forming) (EC 4.1.2.40), encoded by Entcl_0556 or Entcl_0563 or MetaCyc_GH9V_566_MONOMER. KEGG R01069.
- pyruvate + D-glyceraldehyde 3-phosphate ⇌ 6-phosphonato-2-dehydro-3-deoxy-D-galactate(3-) in the intracellular. 2-dehydro-3-deoxy-D-galactonate-6-phosphate D-glyceraldehyde-3-phosphate-lyase (pyruvate-forming) (EC 4.1.2.21), encoded by Entcl_0008. KEGG R01064.
- H(+) + ADP + 6-phosphonato-2-dehydro-3-deoxy-D-galactate(3-) ⇌ 2-dehydro-3-deoxy-D-galactonate + ATP in the intracellular. ATP:2-dehydro-3-deoxy-galactonokinase (EC 2.7.1.58), encoded by Entcl_0007 or MetaCyc_GH9V_7_MONOMER. KEGG R03387.
- D-galactonate ⇌ 2-dehydro-3-deoxy-D-galactonate + H2O in the intracellular. D-Galactonate hydro-lyase (EC 4.2.1.6), encoded by Entcl_0009. KEGG R03033.
- H2O + N-acetyl-D-galactosamine 6-phosphate ⇌ acetate + D-galactosamine 6-phosphate in the intracellular. N-acetyl-D-galactosamine 6-phosphate amidohydrolase (EC 3.5.1.25), encoded by Entcl_0558 or MetaCyc_GH9V_568_MONOMER or MetaCyc_GH9V_3195_MONOMER or MetaCyc_GH9V_4404_MONOMER. KEGG R05168.